29385.324 (emmamglass/PATHGENN): One carbon pool by folate
Organism: Staphylococcus saprophyticus
13 reactions and 14 genes.
The model file names no subsystems; reactions are grouped by the subsystem or pathway that their identifiers have in BiGG, VMH, KEGG or MetaCyc, so a group may be only a fragment of its pathway.
Gene identifiers with a prefix, such as ssp:SSP1218, appear to be sequence matches in KEGG and can belong to other species.

- 5-Formyltetrahydrofolate + H+ → H2O + 5-10-Methenyltetrahydrofolate in the cytosol. RXN-6321 (EC 2.1.2.10), encoded by ssp:SSP1218.
- 10-Formyltetrahydrofolate + H+ ⇌ 5-10-Methenyltetrahydrofolate + H2O in the cytosol. Methenyltetrahydrofolate Cyclohydrolase (EC 3.5.4.9), encoded by ssp:SSP1727.
- NADPH + 5-10-Methenyltetrahydrofolate ⇌ 5-10-Methylenetetrahydrofolate + NADP in the cytosol. Methylenetetrahydrofolate Dehydrogenase (Nadp+) (EC 1.5.1.5), encoded by ssp:SSP1727.
- 2 H+ + Tetrahydrofolate + N-Formyl-GAR ⇌ H2O + 5-10-Methenyltetrahydrofolate + GAR in the cytosol. N2-Formyl-N1-(5-phospho-D-ribosyl)glycinamide formyltransferase (EC 2.1.2.2), encoded by ssp:SSP1718.
- ATP + 5-Formyltetrahydrofolate → ADP + Phosphate + 5-10-Methenyltetrahydrofolate in the cytosol. 5-Formyltetrahydrofolate Cyclo-Ligase (EC 6.3.3.2), encoded by ssp:SSP1206 or rum:CK1_06990 or lcn:C270_04450 or lpil:LIP_0154.
- L-Methionyl-tRNA + 10-Formyltetrahydrofolate ⇌ N-Formylmethionyl-tRNA + H+ + Tetrahydrofolate in the cytosol. 10-Formyltetrahydrofolate:L-methionyl-tRNA N-formyltransferase (EC 2.1.2.9), encoded by eat:EAT1b_2867 or ean:Eab7_1776 or srg:XF24_00311 or ssp:SSP1556.
- ATP + Formate + Tetrahydrofolate ⇌ ADP + Phosphate + 10-Formyltetrahydrofolate in the cytosol. Formate--Tetrahydrofolate Ligase (EC 6.3.4.3), encoded by sxl:SXYLSMQ121_1070.
- Folate + 2 NADPH + 2 H+ ⇌ 2 NADP + Tetrahydrofolate in the cytosol. 5,6,7,8-Tetrahydrofolate:Nadp+ Oxidoreductase (EC 1.5.1.3), encoded by tpt:Tpet_1150 or ssp:SSP1313.
- NADP + Tetrahydrofolate ⇌ NADPH + H+ + Dihydrofolate in the cytosol. 5,6,7,8-tetrahydrofolate:NADP+ oxidoreductase (EC 1.5.1.3), encoded by tpt:Tpet_1150 or ssp:SSP1313.
- NAD + Dihydrofolate ⇌ NADH + H+ + Folate in the cytosol. Dihydrofolate:NAD+ oxidoreductase (EC 1.5.1.3), encoded by tpt:Tpet_1150 or ssp:SSP1313.
- 2 NAD + Tetrahydrofolate ⇌ 2 NADH + 2 H+ + Folate in the cytosol. 5,6,7,8-Tetrahydrofolate:NAD+ oxidoreductase (EC 1.5.1.3), encoded by tpt:Tpet_1150 or ssp:SSP1313.
- NADP + Dihydrofolate ⇌ NADPH + H+ + Folate in the cytosol. Dihydrofolate:NADP+ oxidoreductase (EC 1.5.1.3), encoded by tpt:Tpet_1150 or ssp:SSP1313.
- NADH + H+ + Dihydrofolate ⇌ NAD + Tetrahydrofolate in the cytosol. 5,6,7,8-Tetrahydrofolate:NAD+ oxidoreductase (EC 1.5.1.3), encoded by tpt:Tpet_1150 or ssp:SSP1313.